Model Exported from COBRA Toolbox (emilpaulitz/PCM): Valine, leucine and isoleucine biosynthesis
Organism: an organism or community that the file does not name
35 reactions and 11 genes.

1. L-threonine ammonia-lyase (2-oxobutanoate-forming) (R00996), EC 4.3.1.19
   L-Threonine => 2-Oxobutanoate + Ammonia  (chloroplast)
   Genes: ATN13_3G18890

2. (2R,3S)-3-methylmalate:NAD+ oxidoreductase (R00994)
   NADH + 2 H+, proton + 2-Oxobutanoate + CO2, carbon dioxide => D-erythro-3-Methylmalate + NAD+  (chloroplast)
   Genes: ATN13_1G72740

3. (2R,3S)-3-methylmalate:NAD+ oxidoreductase (reversible) (R00994_REV)
   D-erythro-3-Methylmalate + NAD+ => NADH + 2 H+, proton + 2-Oxobutanoate + CO2, carbon dioxide  (chloroplast)
   Genes: ATN13_1G72740

4. AL synthase (ALS1_h), EC 2.2.1.6, 1.2.4.1
   Pyruvate + ThPP, Thiamine pyrophosphate + H+, proton => 2-(alpha-Hydroxyethyl)thiamine diphosphate + CO2, carbon dioxide  (chloroplast)
   Genes: ATN13_3G44290

5. (S)-2-Acetolactate pyruvate-lyase (carboxylating) (reversible) (R04672_REV), EC 2.2.1.6
   Pyruvate + 2-(alpha-Hydroxyethyl)thiamine diphosphate => ThPP, Thiamine pyrophosphate + 2-Acetolactate  (chloroplast)
   Genes: ATN13_3G44290

6. (S)-2-Acetolactate pyruvate-lyase (carboxylating) (R04672), EC 2.2.1.6
   ThPP, Thiamine pyrophosphate + 2-Acetolactate => Pyruvate + 2-(alpha-Hydroxyethyl)thiamine diphosphate  (chloroplast)
   Genes: ATN13_3G44290

7. pyruvate:pyruvate acetaldehydetransferase (decarboxylating); (R00226), EC 2.2.1.6
   2 Pyruvate + H+, proton => 2-Acetolactate + CO2, carbon dioxide  (chloroplast)
   Genes: ATN13_3G44290

8. rxn05109 (R07399)
   H2O, water + Pyruvate + [FA0705] CoA 2:0 [Acetyl coenzyme A] + H+, proton => (R)-2-Methylmalate + CoA  (chloroplast)
   Note: Evidence and GPR from Uniprot or BRENDA

9. (R)-2-methylmalate hydro-lyase (2-methylmaleate-forming) (R03896)
   (R)-2-Methylmalate => H2O, water + 2-Methylmaleate  (chloroplast)
   Genes: ATN13_4G20430
   Note: Evidence and GPR from Uniprot or BRENDA

10. acetyl-CoA:3-methyl-2-oxobutanoate C-acetyltransferase (thioester-hydrolysing, carboxymethyl-forming); (R01213_EXP_1), EC 2.3.3.13
   H2O, water + [FA0705] CoA 2:0 [Acetyl coenzyme A] + 3-Methyl-2-oxobutanoate => H+, proton + alpha-Isopropylmalate + CoA  (chloroplast)
   Genes: ATN13_1G27240

11. L-Isoleucine:2-oxoglutarate aminotransferase (R02199), EC 2.6.1.42
   alpha-Ketoglutarate, 2-Oxoglutarate + H+, proton + L-Isoleucine => Glutamate + (S)-3-Methyl-2-oxopentanoic acid  (chloroplast)
   Genes: ATN13_3G45390

12. L-Leucine:2-oxoglutarate aminotransferase (reversible) (R01090_REV), EC 2.6.1.42
   Glutamate + 4-Methyl-2-oxopentanoate => alpha-Ketoglutarate, 2-Oxoglutarate + L-Leucine  (chloroplast)
   Genes: ATN13_3G45390

13. L-Leucine:2-oxoglutarate aminotransferase (R01090), EC 2.6.1.42
   alpha-Ketoglutarate, 2-Oxoglutarate + L-Leucine => Glutamate + 4-Methyl-2-oxopentanoate  (chloroplast)
   Genes: ATN13_3G45390

14. L-Valine:2-oxoglutarate aminotransferase (reversible) (R01214_REV), EC 2.6.1.42
   Glutamate + 3-Methyl-2-oxobutanoate => alpha-Ketoglutarate, 2-Oxoglutarate + L-Valine  (chloroplast)
   Genes: ATN13_3G45390

15. L-Valine:2-oxoglutarate aminotransferase (R01214), EC 2.6.1.42
   alpha-Ketoglutarate, 2-Oxoglutarate + L-Valine => Glutamate + 3-Methyl-2-oxobutanoate  (chloroplast)
   Genes: ATN13_3G45390

16. L-Isoleucine:2-oxoglutarate aminotransferase (reversible) (R02199_REV), EC 2.6.1.42
   Glutamate + (S)-3-Methyl-2-oxopentanoic acid => alpha-Ketoglutarate, 2-Oxoglutarate + H+, proton + L-Isoleucine  (chloroplast)
   Genes: ATN13_3G45390

17. 2-Isopropylmalate hydro-lyase (R03968), EC 4.2.1.33
   2 H+, proton + alpha-Isopropylmalate => H2O, water + 2-Isopropylmaleate  (chloroplast)
   Genes: ATN13_2G42200 and ATN13_4G20430

18. acetyl-CoA:3-methyl-2-oxobutanoate C-acetyltransferase (thioester-hydrolysing, carboxymethyl-forming); (R01213_EXP_2), EC 2.3.3.13
   H2O, water + [FA0705] CoA 2:0 [Acetyl coenzyme A] + 3-Methyl-2-oxobutanoate => H+, proton + alpha-Isopropylmalate + CoA  (chloroplast)
   Genes: ATN13_1G66500

19. 3-Isopropylmalate hydro-lyase (R04001), EC 4.2.1.33
   2 H+, proton + (2R,3S)-3-Isopropylmalate => H2O, water + 2-Isopropylmaleate  (chloroplast)
   Genes: ATN13_2G42200 and ATN13_4G20430

20. acetyl-CoA:3-methyl-2-oxobutanoate C-acetyltransferase (thioester-hydrolysing, carboxymethyl-forming); (R01213_EXP_3), EC 2.3.3.13
   H2O, water + [FA0705] CoA 2:0 [Acetyl coenzyme A] + 3-Methyl-2-oxobutanoate => H+, proton + alpha-Isopropylmalate + CoA  (chloroplast)
   Genes: ATN13_5G29900

21. (2R,3S)-3-isopropylmalate:NAD+ oxidoreductase (R04426), EC 1.1.1.85
   H+, proton + (2R,3S)-3-Isopropylmalate + NAD+ => NADH + (2S)-2-Isopropyl-3-oxosuccinate  (chloroplast)
   Genes: ATN13_1G72740

22. 2-Oxo-4-methyl-3-carboxypentanoate decarboxylation (R01652), EC 1.1.1.85
   (2S)-2-Isopropyl-3-oxosuccinate => H+, proton + 4-Methyl-2-oxopentanoate + CO2, carbon dioxide  (chloroplast)
   Genes: ATN13_1G72740

23. (R)-2,3-Dihydroxy-3-methylbutanoate:NADP+ oxidoreductase (isomerizing) (reversible) (R04440_REV), EC 1.1.1.86
   NADPH + H+, proton + 3-Hydroxy-3-methyl-2-oxobutanoic acid => NADP+ + (R)-2,3-dihydroxy-3-methylbutanoate  (chloroplast)
   Genes: ATN13_3G53950

24. (R)-2,3-Dihydroxy-3-methylbutanoate:NADP+ oxidoreductase (isomerizing) (R04440), EC 1.1.1.86
   NADP+ + (R)-2,3-dihydroxy-3-methylbutanoate => NADPH + H+, proton + 3-Hydroxy-3-methyl-2-oxobutanoic acid  (chloroplast)
   Genes: ATN13_3G53950

25. (R)-2,3-Dihydroxy-3-methylpentanoate:NADP+ oxidoreductase (isomerizing) (reversible) (R05068_REV), EC 1.1.1.86
   NADPH + H+, proton + (R)-3-Hydroxy-3-methyl-2-oxopentanoate => NADP+ + (R)-2,3-Dihydroxy-3-methylpentanoate  (chloroplast)
   Genes: ATN13_3G53950

26. (R)-2,3-Dihydroxy-3-methylpentanoate:NADP+ oxidoreductase (isomerizing) (R05068), EC 1.1.1.86
   NADP+ + (R)-2,3-Dihydroxy-3-methylpentanoate => NADPH + H+, proton + (R)-3-Hydroxy-3-methyl-2-oxopentanoate  (chloroplast)
   Genes: ATN13_3G53950

27. pyruvate:2-oxobutanoate acetaldehydetransferase (decarboxylating) (R08648), EC 2.2.1.6
   Pyruvate + 2 H+, proton + 2-Oxobutanoate => (S)-2-Aceto-2-hydroxybutanoate + CO2, carbon dioxide  (chloroplast)
   Genes: ATN13_3G44290

28. (S)-2-Aceto-2-hydroxybutanoate:NADP+ oxidoreductase (isomerizing) (R05069), EC 1.1.1.86
   (S)-2-Aceto-2-hydroxybutanoate => (R)-3-Hydroxy-3-methyl-2-oxopentanoate  (chloroplast)
   Genes: ATN13_3G53950

29. (S)-2-Aceto-2-hydroxybutanoate:NADP+ oxidoreductase (isomerizing) (reversible) (R05069_REV), EC 1.1.1.86
   (R)-3-Hydroxy-3-methyl-2-oxopentanoate => (S)-2-Aceto-2-hydroxybutanoate  (chloroplast)
   Genes: ATN13_3G53950

30. (R)-2,3-Dihydroxy-3-methylpentanoate hydro-lyase (R05070), EC 4.2.1.9
   (R)-2,3-Dihydroxy-3-methylpentanoate => H2O, water + (S)-3-Methyl-2-oxopentanoic acid  (chloroplast)
   Genes: ATN13_3G33200

31. 2-methylmaleate hydratase; (R03898)
   H2O, water + 2-Methylmaleate => D-erythro-3-Methylmalate  (chloroplast)
   Genes: ATN13_4G20430
   Note: Evidence and GPR from Uniprot or BRENDA

32. 2-Isopropylmalate hydro-lyase (reversible) (R03968_REV), EC 4.2.1.33
   H2O, water + 2-Isopropylmaleate => 2 H+, proton + alpha-Isopropylmalate  (chloroplast)
   Genes: ATN13_2G42200 and ATN13_4G20430

33. 3-Isopropylmalate hydro-lyase (reversible) (R04001_REV), EC 4.2.1.33
   H2O, water + 2-Isopropylmaleate => 2 H+, proton + (2R,3S)-3-Isopropylmalate  (chloroplast)
   Genes: ATN13_2G42200 and ATN13_4G20430

34. (R)-2,3-Dihydroxy-3-methylbutanoate hydro-lyase (reversible) (R04441_REV), EC 4.2.1.9
   H2O, water + 3-Methyl-2-oxobutanoate => (R)-2,3-dihydroxy-3-methylbutanoate  (chloroplast)
   Genes: ATN13_3G33200

35. (R)-2,3-Dihydroxy-3-methylbutanoate hydro-lyase (R04441), EC 4.2.1.9
   (R)-2,3-dihydroxy-3-methylbutanoate => H2O, water + 3-Methyl-2-oxobutanoate  (chloroplast)
   Genes: ATN13_3G33200

Genes: ATN13_3G44290, ATN13_1G72740, ATN13_3G18890, ATN13_3G45390, ATN13_1G27240, ATN13_1G66500, ATN13_5G29900, ATN13_4G20430, ATN13_2G42200, ATN13_3G53950, ATN13_3G33200